AGORA2 Porphyromonadaceae nov ERR2221202: Methionine and cysteine metabolism
Organism: Porphyromonadaceae nov ERR2221202
14 reactions and 13 genes.
Reactions are grouped by the subsystem they have in other AGORA2 strains.

1. S-adenosylhomocysteine nucleosidase reversible, EC 3.2.2.9
   S-Adenosyl-L-homocysteine + H2O <=> Adenine + S-Ribosyl-L-homocysteine  (cytoplasm)
   Genes: ERR2221202.contigs.RAST.CDS.920 and ERR2221202.contigs.RAST.CDS.920

2. S-ribosylhomocysteine cleavage enzyme, EC 4.4.1.21
   S-Ribosyl-L-homocysteine => 4,5-dihydroxy-2,3-pentanedione + L-homocysteine  (cytoplasm)
   Genes: ERR2221202.contigs.RAST.CDS.919

3. O-Acetyl-L-homoserine acetate-lyase, EC 2.5.1.49
   O-Acetyl-L-homoserine + Reduced thioredoxin + thiosulfate(2-) <=> Acetate + H+ + L-homocysteine + Sulfite + Oxidized thioredoxin  (cytoplasm)
   Genes: ERR2221202.contigs.RAST.CDS.2752

4. cysteine synthase (Thiosulfate), EC 2.5.1.47
   O-Acetyl-L-serine + Reduced thioredoxin + thiosulfate(2-) <=> Acetate + L-cysteine + H+ + Sulfite + Oxidized thioredoxin  (cytoplasm)
   Genes: ERR2221202.contigs.RAST.CDS.1383

5. Cysteine Desulfhydrase, EC 4.4.1.1
   L-cysteine + H2O => Hydrogen sulfide + Ammonium + Pyruvate  (cytoplasm)
   Genes: ERR2221202.contigs.RAST.CDS.2825 or ERR2221202.contigs.RAST.CDS.2587

6. O-acetylhomoserine (thiol)-lyase, EC 2.5.1.49
   O-Acetyl-L-homoserine + Hydrogen sulfide => Acetate + H+ + L-homocysteine  (cytoplasm)
   Genes: ERR2221202.contigs.RAST.CDS.2752

7. 5-MethyltetrahydrofolateL-homocysteine S-methyltransferase, EC 2.1.1.13
   5-Methyltetrahydrofolate + L-homocysteine <=> H+ + L-methionine + 5,6,7,8-Tetrahydrofolate  (cytoplasm)
   Genes: ERR2221202.contigs.RAST.CDS.1007

8. Methionine Adenosyltransferase, EC 2.5.1.6
   ATP + H2O + L-methionine => S-Adenosyl-L-methionine + phosphate + Diphosphate  (cytoplasm)
   Genes: ERR2221202.contigs.RAST.CDS.622

9. cysteine synthase, EC 2.5.1.47
   O-Acetyl-L-serine + Hydrogen sulfide => Acetate + L-cysteine + H+  (cytoplasm)
   Genes: ERR2221202.contigs.RAST.CDS.1383

10. O-succinylhomoserine lyase (H2S), irreversible, EC 4.2.99.9
   Hydrogen sulfide + O-Succinyl-L-homoserine => H+ + L-homocysteine + Succinate  (cytoplasm)
   Genes: ERR2221202.contigs.RAST.CDS.2752

11. cystathionine b-lyase, EC 4.4.1.8
   L-cystathionine + H2O => L-homocysteine + Ammonium + Pyruvate  (cytoplasm)
   Genes: ERR2221202.contigs.RAST.CDS.2587 or ERR2221202.contigs.RAST.CDS.2825

12. homoserine O-succinyltransferase, EC 2.3.1.46
   L-homoserine + Succinyl-CoA => CoA + O-Succinyl-L-homoserine  (cytoplasm)
   Genes: ERR2221202.contigs.RAST.CDS.2453

13. Serine acetyltransferase (EC 2.3.1.30)
   Acetyl-CoA + L-serine => O-Acetyl-L-serine + CoA  (cytoplasm)
   Genes: ERR2221202.contigs.RAST.CDS.2880 or ERR2221202.contigs.RAST.CDS.839 or ERR2221202.contigs.RAST.CDS.2883

14. L-Serine Ammonia-Lyase Ec:4.3.1.17
   L-serine => Ammonium + Pyruvate  (cytoplasm)
   Genes: ERR2221202.contigs.RAST.CDS.68 and ERR2221202.contigs.RAST.CDS.68